dTDP-rhamnose synthesis|Rhamnose containing glycans|linker unit-arabinogalactan synthesis in an organism or community that the file does not name
Subsystem of AAA028P02Balanced (celawson87/reverseEcology), a genome-scale metabolic model of an organism or community that the file does not name. It holds 4 reactions and 6 genes.

- TTP + Glucose-1-phosphate <=> dTDPglucose + PPi in the cytoplasm. dTTP:alpha-D-glucose-1-phosphate thymidylyltransferase (EC 2.7.7.24, 2.7.7.33), encoded by AAA028P02_AnnotatedGenome.CDS.1185.
- dTDPglucose => H2O + dTDP-4-oxo-6-deoxy-D-glucose in the cytoplasm. dTDPglucose 4,6-hydro-lyase (EC 4.2.1.46), encoded by AAA028P02_AnnotatedGenome.CDS.1188.
- dTDP-4-oxo-6-deoxy-D-glucose <=> dTDP-4-oxo-L-rhamnose in the cytoplasm. dTDP-4-dehydro-6-deoxy-D-glucose 3,5-epimerase (EC 5.1.3.13), encoded by AAA028P02_AnnotatedGenome.CDS.1183.
- NADP + dTDP-rhamnose <=> H+ + NADPH + dTDP-4-oxo-L-rhamnose in the cytoplasm. dTDP-6-deoxy-L-mannose:NADP+ 4-oxidoreductase (EC 1.1.1.133), encoded by AAA028P02_AnnotatedGenome.CDS.1480 or AAA028P02_AnnotatedGenome.CDS.1377 or AAA028P02_AnnotatedGenome.CDS.1184.